iEcun (maureencarey/paradigm): Pyruvate metabolism
Organism: an organism or community that the file does not name
5 reactions.
The model file names no subsystems; reactions are grouped by the subsystem or pathway that their identifiers have in BiGG, VMH, KEGG or MetaCyc, so a group may be only a fragment of its pathway.

reaction | equation | compartment | EC | gene rule | PMID
Acetyl-CoA synthetase | Acetate + ATP + CoA => Acetyl-CoA + AMP + Diphosphate | cytoplasm | 6.2.1.1 | - | -
Acetyl-CoA carboxylase | Acetyl-CoA + ATP + Bicarbonate => ADP + Malonyl CoA + Phosphate | cytoplasm | 6.4.1.2 | - | -
L LACD | 2 Ferricytochrome c C42H52FeN8O6S2 + L-Lactate => 2 Ferrocytochrome c + Pyruvate | cytoplasm | - | - | -
Alcohol dehydrogenase (ethanol, NADP), chloroplast | Acetaldehyde + H+ + NADPH => Ethanol + NADP+ | cytoplasm | 1.1.1.184, 1.1.1.1, 1.1.1.2, 1.1.1.21, 1.1.1.71 | - | -
Pyruvate dehydrogenase (lipoamide), mitochondrial irreversible | 2-(alpha-Hydroxyethyl)thiamine diphosphate + Lipoamide => S-Acetyldihydrolipoamide + Thiamine diphosphate | cytoplasm | 1.2.4.1 | - | -